# Cardiolipin Biosynthesis CL(13:0/20:0/i-22:0/24:0) (PW197582)

Organism: Homo sapiens
Category: Metabolic

## Description
Cardiolipin (CL) is an important component of the inner mitochondrial membrane where it constitutes about 20% of the total lipid composition. It is essential for the optimal function of numerous enzymes that are involved in mitochondrial energy metabolism (Wikipedia). Cardiolipin biosynthesis occurs mainly in the mitochondria, but there also exists an alternative synthesis route for CDP-diacylglycerol that takes place in the endoplasmic reticulum. This second route may supplement this pathway. All membrane-localized enzymes are coloured dark green in the image. First, dihydroxyacetone phosphate (or glycerone phosphate) from glycolysis is used by the cytosolic enzyme glycerol-3-phosphate dehydrogenase [NAD(+)] to synthesize sn-glycerol 3-phosphate. Second, the mitochondrial outer membrane enzyme glycerol-3-phosphate acyltransferase esterifies an acyl-group to the sn-1 position of sn-glycerol 3-phosphate to form 1-acyl-sn-glycerol 3-phosphate (lysophosphatidic acid or LPA). Third, the enzyme 1-acyl-sn-glycerol-3-phosphate acyltransferase converts LPA into phosphatidic acid (PA or 1,2-diacyl-sn-glycerol 3-phosphate) by esterifying an acyl-group to the sn-2 position of the glycerol backbone. PA is then transferred to the inner mitochondrial membrane to continue cardiolipin synthesis. Fourth, magnesium-dependent phosphatidate cytidylyltransferase catalyzes the conversion of PA into CDP-diacylglycerol. Fifth, CDP-diacylglycerol--glycerol-3-phosphate 3-phosphatidyltransferase synthesizes phosphatidylglycerophosphate (PGP). Sixth, phosphatidylglycerophosphatase and protein-tyrosine phosphatase dephosphorylates PGP to form phosphatidylglycerol (PG). Last, cardiolipin synthase catalyzes the synthesis of cardiolipin by transferring a phosphatidyl group from a second CDP-diacylglycerol to PG. It requires a divalent metal cation cofactor.

## References
PMID 16678169, PMID 21173190, PMID 22409430, PMID 16460752